Reactions with no subsystem in Clostridiales bacterium UBA1701 / Clostridia bacterium CIM:MAG 26 (metagenomic species pangenome msp_0689) (part 1 of 2)
Subsystem of Gut microbiome atlas model msp_0689, a genome-scale metabolic model of Clostridiales bacterium UBA1701 / Clostridia bacterium CIM:MAG 26 (metagenomic species pangenome msp_0689). It holds 418 reactions.

reaction | equation | compartment | EC | gene rule | PMID
rxn00067: CoA:NAD+ oxidoreductase | NADH + H+ + CoA-disulfide -> NAD + 2 CoA | cytosol | 1.8.1.14 | - | -
rxn00106: Triphosphate phosphohydrolase | Phosphate + PPi -> H2O + Triphosphate | cytosol | 3.6.1.25, 3.6.1.1 | - | -
rxn00104: ATP:polyphosphate phosphotransferase | ADP + H+ + Triphosphate -> ATP + PPi | cytosol | 2.7.4.1 | - | -
rxn10052: adenylate kinase (Inorganic triphosphate) | AMP + H+ + Triphosphate <-> ADP + PPi | cytosol | 2.7.4.3 | - | -
rxn00137: Adenosine 3',5'-bisphosphate 3'(2')-phosphohydrolase | H2O + Adenosine 3-5-bisphosphate -> Phosphate + AMP + H+ | cytosol | 3.1.3.7 | - | -
rxn00547: ATP:D-fructose 6-phosphotransferase | ATP + D-Fructose -> ADP + D-fructose-6-phosphate | cytosol | 2.7.1.1, 2.7.1.4 | - | -
rxn00551: Pyrophosphate:D-fructose-6-phosphate 1-phosphotransferase | PPi + D-fructose-6-phosphate -> Phosphate + H+ + D-fructose-1,6-bisphosphate | cytosol | 2.7.1.90 | - | -
rxn00554: CTP:D-fructose-6-phosphate 1-phosphotransferase | CTP + D-fructose-6-phosphate -> CDP + D-fructose-1,6-bisphosphate | cytosol | 2.7.1.11 | - | -
rxn00556: UTP:D-fructose-6-phosphate 1-phosphotransferase | UTP + D-fructose-6-phosphate -> UDP + D-fructose-1,6-bisphosphate | cytosol | 2.7.1.11 | - | -
rxn00557: ITP:D-fructose-6-phosphate 1-phosphotransferase | ITP + D-fructose-6-phosphate -> IDP + D-fructose-1,6-bisphosphate | cytosol | 2.7.1.11 | - | -
rxn02043: ITP:D-hexose 6-phosphotransferase | ITP + D-Hexose <-> IDP + D-Hexose 6-phosphate | cytosol | 2.7.1.1 | - | -
rxn08067: adentylate kinase (ITP) | AMP + ITP <-> ADP + IDP | cytosol | 2.7.4.3 | - | -
rxn00558: D-Glucose-6-phosphate ketol-isomerase | D-glucose-6-phosphate <-> D-fructose-6-phosphate | cytosol | 5.3.1.9 | - | -
rxn00622: Glycerophosphodiester glycerophosphohydrolase | H2O + Glycerophosphodiester -> Alcohol + Glycerol-3-phosphate | cytosol | 3.1.4.46 | - | -
rxn05269: G3POA_BS | Glycerol-3-phosphate + 0.1 Palmitoyl-CoA + 0.03 strcoa + 0.03 Myristoyl-CoA + 0.07 fa11coa + 0.17 fa12coa + 0.01 fa1coa + 0.2 fa3coa + 0.34 fa4coa + 0.05 fa6coa <-> CoA + 0.01 1ag3p_BS | cytosol | 2.3.1.15 | - | -
rxn10410: glycerol-3-phosphate O-acyltransferase | Glycerol-3-phosphate + 0.1 Palmitoyl-CoA + 0.03 strcoa + 0.03 Myristoyl-CoA + 0.07 Iso-C17:0 CoA + 0.17 Anteiso-C17:0 CoA + 0.01 Iso-C14:0 CoA + 0.2 Iso-C15:0 CoA + 0.34 Anteiso-C15:0 CoA + 0.05 Iso-C16:0 CoA <-> CoA + 0.01 1ag3p_BS | cytosol | 2.3.1.15 | - | -
rxn08546: glycerol-3-phosphate acyltransferase (C12:0) | Glycerol-3-phosphate + Dodecanoyl-ACP -> ACP + 1-dodecanoyl-sn-glycerol 3-phosphate | cytosol | 2.3.1.15 | - | -
rxn08085: 1-tetradec-7-enoyl-sn-glycerol 3-phosphate O-acyltransferase (n-C14:1) | Tetradecenoyl-ACP + 1-tetradec-7-enoyl-sn-glycerol 3-phosphate <-> ACP + 1,2-ditetradec-7-enoyl-sn-glycerol 3-phosphate | cytosol | 2.3.1.51 | - | -
rxn08089: 1-octadec-7-enoyl-sn-glycerol 3-phosphate O-acyltransferase (n-C18:1) | Octadecenoyl-ACP + 1-octadec-11-enoyl-sn-glycerol 3-phosphate <-> ACP + 1,2-dioctadec-11-enoyl-sn-glycerol 3-phosphate | cytosol | 2.3.1.51 | - | -
rxn08548: glycerol-3-phosphate acyltransferase (C14:1) | Glycerol-3-phosphate + Tetradecenoyl-ACP <-> ACP + 1-tetradec-7-enoyl-sn-glycerol 3-phosphate | cytosol | 2.3.1.15 | - | -
rxn08552: glycerol-3-phosphate acyltransferase (C18:1) | Glycerol-3-phosphate + Octadecenoyl-ACP <-> ACP + 1-octadec-11-enoyl-sn-glycerol 3-phosphate | cytosol | 2.3.1.15 | - | -
rxn08802: Lysophospholipase L1 (2-acylglycerophosphotidate, n-C18:1) (periplasm) | H2O + 1-octadec-11-enoyl-sn-glycerol 3-phosphate -> H+ + Glycerol-3-phosphate + octadecenoate | cytosol | 3.1.1.5 | - | -
rxn08547: glycerol-3-phosphate acyltransferase (C14:0) | Glycerol-3-phosphate + Myristoyl-ACP -> ACP + 1-tetradecanoyl-sn-glycerol 3-phosphate | cytosol | 2.3.1.15 | - | -
rxn08084: 1-tetradecanoyl-sn-glycerol 3-phosphate O-acyltransferase (n-C14:0) | Myristoyl-ACP + 1-tetradecanoyl-sn-glycerol 3-phosphate -> ACP + 1,2-ditetradecanoyl-sn-glycerol 3-phosphate | cytosol | 2.3.1.51 | - | -
rxn08307: CDP-diacylglycerol synthetase (n-C14:0) | CTP + 1,2-ditetradecanoyl-sn-glycerol 3-phosphate <-> PPi + CDP-1,2-ditetradecanoylglycerol | cytosol | 2.7.7.41 | - | -
rxn09109: Phosphatidylglycerol synthase (n-C14:0) | Glycerol-3-phosphate + CDP-1,2-ditetradecanoylglycerol <-> CMP + Phosphatidylglycerophosphate ditetradecanoyl | cytosol | 2.7.8.5 | - | -
rxn09102: phosphatidylglycerol phosphate phosphatase (n-C14:0) | H2O + Phosphatidylglycerophosphate ditetradecanoyl -> Phosphate + H+ + Phosphatidylglycerol ditetradecanoyl | cytosol | 3.1.3.27 | - | -
rxn09206: Phosphatidylserine syntase (n-C14:0) | L-Serine + CDP-1,2-ditetradecanoylglycerol -> CMP + H+ + phosphatidylserine ditetradecanoyl | cytosol | 2.7.8.8 | - | -
rxn08797: Lysophospholipase L1 (2-acylglycerophosphotidate, n-C14:0) (periplasm) | H2O + 1-tetradecanoyl-sn-glycerol 3-phosphate -> H+ + Glycerol-3-phosphate + Myristic acid | cytosol | 3.1.1.5 | - | -
rxn08549: glycerol-3-phosphate acyltransferase (C16:0) | Glycerol-3-phosphate + Palmitoyl-ACP -> ACP + 1-hexadecanoyl-sn-glycerol 3-phosphate | cytosol | 2.3.1.15 | - | -
rxn08086: 1-hexadecanoyl-sn-glycerol 3-phosphate O-acyltransferase (n-C16:0) | Palmitoyl-ACP + 1-hexadecanoyl-sn-glycerol 3-phosphate -> ACP + 1,2-dihexadecanoyl-sn-glycerol 3-phosphate | cytosol | 2.3.1.51 | - | -
rxn08309: CDP-diacylglycerol synthetase (n-C16:0) | CTP + 1,2-dihexadecanoyl-sn-glycerol 3-phosphate <-> PPi + CDP-1,2-dihexadecanoylglycerol | cytosol | 2.7.7.41 | - | -
rxn09111: Phosphatidylglycerol synthase (n-C16:0) | Glycerol-3-phosphate + CDP-1,2-dihexadecanoylglycerol -> CMP + Phosphatidylglycerophosphate dihexadecanoyl | cytosol | 2.7.8.5 | - | -
rxn09104: phosphatidylglycerol phosphate phosphatase (n-C16:0) | H2O + Phosphatidylglycerophosphate dihexadecanoyl -> Phosphate + H+ + Phosphatidylglycerol dihexadecanoyl | cytosol | 3.1.3.27 | - | -
rxn09208: Phosphatidylserine syntase (n-C16:0) | L-Serine + CDP-1,2-dihexadecanoylglycerol -> CMP + H+ + phosphatidylserine dihexadecanoyl | cytosol | 2.7.8.8 | - | -
rxn08799: Lysophospholipase L1 (2-acylglycerophosphotidate, n-C16:0) (periplasm) | H2O + 1-hexadecanoyl-sn-glycerol 3-phosphate -> H+ + Glycerol-3-phosphate + Palmitate | cytosol | 3.1.1.5 | - | -
rxn08550: glycerol-3-phosphate acyltransferase (C16:1) | Glycerol-3-phosphate + Hexadecenoyl-ACP -> ACP + 1-hexadec-9-enoyl-sn-glycerol 3-phosphate | cytosol | 2.3.1.15 | - | -
rxn08087: 1-hexadec-7-enoyl-sn-glycerol 3-phosphate O-acyltransferase (n-C16:1) | Hexadecenoyl-ACP + 1-hexadec-9-enoyl-sn-glycerol 3-phosphate -> ACP + 1,2-dihexadec-9-enoyl-sn-glycerol 3-phosphate | cytosol | 2.3.1.51 | - | -
rxn08310: CDP-diacylglycerol synthetase (n-C16:1) | CTP + 1,2-dihexadec-9-enoyl-sn-glycerol 3-phosphate <-> PPi + CDP-1,2-dihexadec-9-enoylglycerol | cytosol | 2.7.7.41 | - | -
rxn09112: Phosphatidylglycerol synthase (n-C16:1) | Glycerol-3-phosphate + CDP-1,2-dihexadec-9-enoylglycerol <-> CMP + Phosphatidylglycerophosphate dihexadec-9-enoyl | cytosol | 2.7.8.5 | - | -
rxn09105: phosphatidylglycerol phosphate phosphatase (n-C16:1) | H2O + Phosphatidylglycerophosphate dihexadec-9-enoyl -> Phosphate + H+ + Phosphatidylglycerol dihexadec-9-enoyl | cytosol | 3.1.3.27 | - | -
rxn08207: cyclopropane fatty acid synthase (Phosphatidylglycerol, n-C16:0) | 2 S-Adenosyl-L-methionine + Phosphatidylglycerol dihexadec-9-enoyl -> 2 S-Adenosyl-homocysteine + 2 H+ + cyclopropane phosphatidylglycerol dihexadec-9,10-cyclo-anoyl | cytosol | 2.1.1.79 | - | -
rxn09557: uroporphyrinogen methyltransferase | 2 S-Adenosyl-L-methionine + UroporphyrinogenIII <-> 2 S-Adenosyl-homocysteine + 4 H+ + Sirohydrochlorin | cytosol | 2.1.1.107 | - | -
rxn12221: sirohydrochlorin ferrochelatase | Fe2+ + Sirohydrochlorin <-> 2 H+ + Siroheme | cytosol | - | - | -
Biomass_Bacteria | 54.613 H2O + 59.98 ATP + 0.001787 NAD + 4.5e-05 NADH + 0.000335 NADPH + 0.000112 NADP + 0.000168 CoA + 0.01128 NH3 + 0.000223 FAD + 0.000223 Pyridoxal phosphate + 0.000223 S-Adenosyl-L-methionine + 0.000279 Acetyl-CoA + 0.2557 L-Glutamate + 0.000223 Heme + 0.003008 Mn2+ + 0.5953 Glycine + 0.003008 Zn2+ + 0.4991 L-Alanine + 0.2091 GTP + 0.3334 L-Lysine + 0.2342 L-Aspartate + 0.000223 GSH + 0.00376 Sulfate + 0.2874 L-Arginine + 0.1298 CTP + 0.2557 L-Glutamine + 0.2097 L-Serine + 0.000223 TPP + 0.003008 Cu2+ + 0.1493 L-Methionine + 0.1401 UTP + 0.004512 Ca2+ + 0.05523 L-Tryptophan + 0.18 L-Phenylalanine + 0.134 L-Tyrosine + 3.1e-05 Malonyl-CoA + 9.8e-05 Succinyl-CoA + 0.08899 L-Cysteine + 0.000223 Tetrahydrofolate + 0.004512 Cl- + 0.4378 L-Leucine + 0.02481 dATP + 0.03327 Putrescine + 0.0921 L-Histidine + 0.000223 5-10-Methylenetetrahydrofolate + 0.2148 L-Proline + 0.2342 L-Asparagine + 0.003008 Co2+ + 0.4119 L-Valine + 0.2465 L-Threonine + 0.000223 10-Formyltetrahydrofolate + 0.000223 Chorismate + 0.000223 Riboflavin + 0.02561 dGTP + 0.007519 Mg + 0.006744 Spermidine + 0.2823 L-Isoleucine + 0.000223 5-Methyltetrahydrofolate + 0.02561 dCTP + 0.02481 TTP + 0.000223 Siroheme + 5.5e-05 Bactoprenyl diphosphate + 0.006767 Fe2+ + 0.006767 fe3 + 0.001345 two linked disacharide tripeptide murein units (uncrosslinked, middle of chain) + 0.000605 two disacharide linked murein units, tripeptide crosslinked tetrapeptide (A2pm->D-ala) (middle of chain) + 0.005381 two linked disacharide tetrapeptide murein units (uncrosslinked, middle of chain) + 0.005448 two disacharide linked murein units, tetrapeptide corsslinked tetrapeptide (A2pm->D-ala) (middle of chain) + 0.000673 three disacharide linked murein units (tetrapeptide crosslinked tetrapeptide (A2pm->D-ala) & tetrapeptide corsslinked tetrapeptide (A2pm->D-ala)) (middle of chain) -> 59.81 ADP + 58.8062 Phosphate + 0.7498 PPi + 59.81 H+ + Biomass | cytosol | - | - | -
rxn09209: Phosphatidylserine syntase (n-C16:1) | L-Serine + CDP-1,2-dihexadec-9-enoylglycerol -> CMP + H+ + phosphatidylserine dihexadec-9-enoyl | cytosol | 2.7.8.8 | - | -
rxn08800: Lysophospholipase L1 (2-acylglycerophosphotidate, n-C16:1) (periplasm) | H2O + 1-hexadec-9-enoyl-sn-glycerol 3-phosphate -> H+ + Glycerol-3-phosphate + hexadecenoate | cytosol | 3.1.1.5 | - | -
rxn08551: glycerol-3-phosphate acyltransferase (C18:0) | Glycerol-3-phosphate + Octadecanoyl-ACP -> ACP + 1-octadecanoyl-sn-glycerol 3-phosphate | cytosol | 2.3.1.15 | - | -
rxn08088: 1-octadecanoyl-sn-glycerol 3-phosphate O-acyltransferase (n-C18:0) | Octadecanoyl-ACP + 1-octadecanoyl-sn-glycerol 3-phosphate -> ACP + 1,2-dioctadecanoyl-sn-glycerol 3-phosphate | cytosol | 2.3.1.51 | - | -
rxn08311: CDP-diacylglycerol synthetase (n-C18:0) | CTP + 1,2-dioctadecanoyl-sn-glycerol 3-phosphate <-> PPi + CDP-1,2-dioctadecanoylglycerol | cytosol | 2.7.7.41 | - | -
rxn09113: Phosphatidylglycerol synthase (n-C18:0) | Glycerol-3-phosphate + CDP-1,2-dioctadecanoylglycerol <-> CMP + Phosphatidylglycerophosphate dioctadecanoyl | cytosol | 2.7.8.5 | - | -
rxn09106: phosphatidylglycerol phosphate phosphatase (n-C18:0) | H2O + Phosphatidylglycerophosphate dioctadecanoyl -> Phosphate + H+ + Phosphatidylglycerol dioctadecanoyl | cytosol | 3.1.3.27 | - | -
rxn09210: Phosphatidylserine syntase (n-C18:0) | L-Serine + CDP-1,2-dioctadecanoylglycerol -> CMP + H+ + phosphatidylserine dioctadecanoyl | cytosol | 2.7.8.8 | - | -
rxn08801: Lysophospholipase L1 (2-acylglycerophosphotidate, n-C18:0) (periplasm) | H2O + 1-octadecanoyl-sn-glycerol 3-phosphate -> H+ + Glycerol-3-phosphate + ocdca | cytosol | 3.1.1.5 | - | -
rxn09108: Phosphatidylglycerol synthase (n-C12:0) | Glycerol-3-phosphate + CDP-1,2-didodecanoylglycerol <-> CMP + Phosphatidylglycerophosphate didodecanoyl | cytosol | 2.7.8.5 | - | -
rxn09101: phosphatidylglycerol phosphate phosphatase (n-C14:0) | H2O + Phosphatidylglycerophosphate didodecanoyl -> Phosphate + H+ + Phosphatidylglycerol didodecanoyl | cytosol | 3.1.3.27 | - | -
rxn09110: Phosphatidylglycerol synthase (n-C14:1) | Glycerol-3-phosphate + CDP-1,2-ditetradec-7-enoylglycerol <-> CMP + Phosphatidylglycerophosphate ditetradec-7-enoyl | cytosol | 2.7.8.5 | - | -
rxn09103: phosphatidylglycerol phosphate phosphatase (n-C14:1) | H2O + Phosphatidylglycerophosphate ditetradec-7-enoyl -> Phosphate + H+ + Phosphatidylglycerol ditetradec-7-enoyl | cytosol | 3.1.3.27 | - | -
rxn09114: Phosphatidylglycerol synthase (n-C18:1) | Glycerol-3-phosphate + CDP-1,2-dioctadec-11-enoylglycerol <-> CMP + Phosphatidylglycerophosphate dioctadec-11-enoyl | cytosol | 2.7.8.5 | - | -
rxn09107: phosphatidylglycerol phosphate phosphatase (n-C18:1) | H2O + Phosphatidylglycerophosphate dioctadec-11-enoyl -> Phosphate + H+ + Phosphatidylglycerol dioctadec-11-enoyl | cytosol | 3.1.3.27 | - | -
rxn08209: cyclopropane fatty acid synthase (Phosphatidylglycerol, n-C18:0) | 2 S-Adenosyl-L-methionine + Phosphatidylglycerol dioctadec-11-enoyl -> 2 S-Adenosyl-homocysteine + 2 H+ + cyclopropane phosphatidylglycerol dioctadec-11,12-cyclo-anoyl | cytosol | 2.1.1.79 | - | -
rxn10202: palmitoyl-glycerol-3-phosphate O-acyltransferase | Glycerol-3-phosphate + Palmitoyl-CoA -> CoA + 1-hexadecanoyl-sn-glycerol 3-phosphate | cytosol | 2.3.1.15 | - | -
rxn10211: palmitoyl-1-acylglycerol-3-phosphate O-acyltransferase | Palmitoyl-CoA + 1-hexadecanoyl-sn-glycerol 3-phosphate -> CoA + 1,2-dihexadecanoyl-sn-glycerol 3-phosphate | cytosol | 2.3.1.51 | - | -
rxn10203: myristoyl-glycerol-3-phosphate O-acyltransferase | Glycerol-3-phosphate + Myristoyl-CoA -> CoA + 1-tetradecanoyl-sn-glycerol 3-phosphate | cytosol | 2.3.1.15 | - | -
rxn10212: myristoyl-1-acylglycerol-3-phosphate O-acyltransferase | Myristoyl-CoA + 1-tetradecanoyl-sn-glycerol 3-phosphate -> CoA + 1,2-ditetradecanoyl-sn-glycerol 3-phosphate | cytosol | 2.3.1.51 | - | -
rxn10205: isoheptadecanoyl-glycerol-3-phosphate O-acyltransferase | Glycerol-3-phosphate + fa11coa -> CoA + 1-isoheptadecanoyl-sn-glycerol 3-phosphate | cytosol | 2.3.1.15 | - | -
rxn10214: isoheptadecanoyl-1-acylglycerol-3-phosphate O-acyltransferase | fa11coa + 1-isoheptadecanoyl-sn-glycerol 3-phosphate -> CoA + 1,2-diisoheptadecanoyl-sn-glycerol 3-phosphate | cytosol | 2.3.1.51 | - | -
rxn10220: isoheptadecanoyl-phosphatidate cytidylyltransferase | CTP + 1,2-diisoheptadecanoyl-sn-glycerol 3-phosphate <-> PPi + CDP-1,2-diisoheptadecanoylglycerol | cytosol | 2.7.7.41 | - | -
rxn10226: isoheptadecanoyl-CDPdiacylglycerol-serine O-phosphatidyltransferase | L-Serine + CDP-1,2-diisoheptadecanoylglycerol -> CMP + H+ + Diisoheptadecanoylphosphatidylserine | cytosol | 2.7.8.8 | - | -
rxn10259: isoheptadecanoyl-CDPdiacylglycerol:sn-glycerol-3-phosphate 3-phosphatidyltransferase | Glycerol-3-phosphate + CDP-1,2-diisoheptadecanoylglycerol -> CMP + Diisoheptadecanoylphosphatidylglycerophosphate | cytosol | 2.7.8.5 | - | -
rxn10265: isoheptadecanoyl-Phosphatidylglycerophosphate phosphohydrolase | H2O + Diisoheptadecanoylphosphatidylglycerophosphate -> Phosphate + H+ + Diisoheptadecanoylphosphatidylglycerol | cytosol | 3.1.3.27 | - | -
rxn10206: anteisoheptadecanoyl-glycerol-3-phosphate O-acyltransferase | Glycerol-3-phosphate + fa12coa -> CoA + 1-anteisoheptadecanoyl-sn-glycerol 3-phosphate | cytosol | 2.3.1.15 | - | -
rxn10215: anteisoheptadecanoyl-1-acylglycerol-3-phosphate O-acyltransferase | fa12coa + 1-anteisoheptadecanoyl-sn-glycerol 3-phosphate -> CoA + 1,2-dianteisoheptadecanoyl-sn-glycerol 3-phosphate | cytosol | 2.3.1.51 | - | -
rxn10221: anteisoheptadecanoyl-phosphatidate cytidylyltransferase | CTP + 1,2-dianteisoheptadecanoyl-sn-glycerol 3-phosphate <-> PPi + CDP-1,2-dianteisoheptadecanoylglycerol | cytosol | 2.7.7.41 | - | -
rxn10227: anteisoheptadecanoyl-CDPdiacylglycerol-serine O-phosphatidyltransferase | L-Serine + CDP-1,2-dianteisoheptadecanoylglycerol -> CMP + H+ + Dianteisoheptadecanoylphosphatidylserine | cytosol | 2.7.8.8 | - | -
rxn10260: anteisoheptadecanoyl-CDPdiacylglycerol:sn-glycerol-3-phosphate 3-phosphatidyltransferase | Glycerol-3-phosphate + CDP-1,2-dianteisoheptadecanoylglycerol -> CMP + Dianteisoheptadecanoylphosphatidylglycerophosphate | cytosol | 2.7.8.5 | - | -
rxn10266: anteisoheptadecanoyl-Phosphatidylglycerophosphate phosphohydrolase | H2O + Dianteisoheptadecanoylphosphatidylglycerophosphate -> Phosphate + H+ + Dianteisoheptadecanoylphosphatidylglycerol | cytosol | 3.1.3.27 | - | -
rxn10207: isotetradecanoyl-glycerol-3-phosphate O-acyltransferase | Glycerol-3-phosphate + fa1coa -> CoA + 1-isotetradecanoyl-sn-glycerol 3-phosphate | cytosol | 2.3.1.15 | - | -
rxn10216: isotetradecanoyl-1-acylglycerol-3-phosphate O-acyltransferase | fa1coa + 1-isotetradecanoyl-sn-glycerol 3-phosphate -> CoA + 1,2-diisotetradecanoyl-sn-glycerol 3-phosphate | cytosol | 2.3.1.51 | - | -
rxn10222: isotetradecanoyl-phosphatidate cytidylyltransferase | CTP + 1,2-diisotetradecanoyl-sn-glycerol 3-phosphate <-> PPi + CDP-1,2-diisotetradecanoylglycerol | cytosol | 2.7.7.41 | - | -
rxn10228: isotetradecanoyl-CDPdiacylglycerol-serine O-phosphatidyltransferase | L-Serine + CDP-1,2-diisotetradecanoylglycerol -> CMP + H+ + Diisotetradecanoylphosphatidylserine | cytosol | 2.7.8.8 | - | -
rxn10261: isotetradecanoyl-CDPdiacylglycerol:sn-glycerol-3-phosphate 3-phosphatidyltransferase | Glycerol-3-phosphate + CDP-1,2-diisotetradecanoylglycerol -> CMP + Diisotetradecanoylphosphatidylglycerophosphate | cytosol | 2.7.8.5 | - | -
rxn10267: isotetradecanoyl-Phosphatidylglycerophosphate phosphohydrolase | H2O + Diisotetradecanoylphosphatidylglycerophosphate -> Phosphate + H+ + Diisotetradecanoylphosphatidylglycerol | cytosol | 3.1.3.27 | - | -
rxn10208: isopentadecanoyl-glycerol-3-phosphate O-acyltransferase | Glycerol-3-phosphate + fa3coa -> CoA + 1-isopentadecanoyl-sn-glycerol 3-phosphate | cytosol | 2.3.1.15 | - | -
rxn10217: isopentadecanoyl-1-acylglycerol-3-phosphate O-acyltransferase | fa3coa + 1-isopentadecanoyl-sn-glycerol 3-phosphate -> CoA + 1,2-diisopentadecanoyl-sn-glycerol 3-phosphate | cytosol | 2.3.1.51 | - | -
rxn10223: isopentadecanoyl-phosphatidate cytidylyltransferase | CTP + 1,2-diisopentadecanoyl-sn-glycerol 3-phosphate <-> PPi + CDP-1,2-diisopentadecanoylglycerol | cytosol | 2.7.7.41 | - | -
rxn10229: isopentadecanoyl-CDPdiacylglycerol-serine O-phosphatidyltransferase | L-Serine + CDP-1,2-diisopentadecanoylglycerol -> CMP + H+ + Diisopentadecanoylphosphatidylserine | cytosol | 2.7.8.8 | - | -
rxn10262: isopentadecanoyl-CDPdiacylglycerol:sn-glycerol-3-phosphate 3-phosphatidyltransferase | Glycerol-3-phosphate + CDP-1,2-diisopentadecanoylglycerol -> CMP + Diisopentadecanoylphosphatidylglycerophosphate | cytosol | 2.7.8.5 | - | -
rxn10268: isopentadecanoyl-Phosphatidylglycerophosphate phosphohydrolase | H2O + Diisopentadecanoylphosphatidylglycerophosphate -> Phosphate + H+ + Diisopentadecanoylphosphatidylglycerol | cytosol | 3.1.3.27 | - | -
rxn10209: anteisopentadecanoyl-glycerol-3-phosphate O-acyltransferase | Glycerol-3-phosphate + fa4coa -> CoA + 1-anteisopentadecanoyl-sn-glycerol 3-phosphate | cytosol | 2.3.1.15 | - | -
rxn10218: anteisopentadecanoyl-1-acylglycerol-3-phosphate O-acyltransferase | fa4coa + 1-anteisopentadecanoyl-sn-glycerol 3-phosphate -> CoA + 1,2-dianteisopentadecanoyl-sn-glycerol 3-phosphate | cytosol | 2.3.1.51 | - | -
rxn10224: anteisopentadecanoyl-phosphatidate cytidylyltransferase | CTP + 1,2-dianteisopentadecanoyl-sn-glycerol 3-phosphate <-> PPi + CDP-1,2-dianteisopentadecanoylglycerol | cytosol | 2.7.7.41 | - | -
rxn10230: anteisopentadecanoyl-CDPdiacylglycerol-serine O-phosphatidyltransferase | L-Serine + CDP-1,2-dianteisopentadecanoylglycerol -> CMP + H+ + Dianteisopentadecanoylphosphatidylserine | cytosol | 2.7.8.8 | - | -
rxn10263: anteisopentadecanoyl-CDPdiacylglycerol:sn-glycerol-3-phosphate 3-phosphatidyltransferase | Glycerol-3-phosphate + CDP-1,2-dianteisopentadecanoylglycerol -> CMP + Dianteisopentadecanoylphosphatidylglycerophosphate | cytosol | 2.7.8.5 | - | -
rxn10269: anteisopentadecanoyl-Phosphatidylglycerophosphate phosphohydrolase | H2O + Dianteisopentadecanoylphosphatidylglycerophosphate -> Phosphate + H+ + Dianteisopentadecanoylphosphatidylglycerol | cytosol | 3.1.3.27 | - | -
rxn10210: isohexadecanoyl-glycerol-3-phosphate O-acyltransferase | Glycerol-3-phosphate + fa6coa -> CoA + 1-isohexadecanoyl-sn-glycerol 3-phosphate | cytosol | 2.3.1.15 | - | -
rxn10219: isohexadecanoyl-1-acylglycerol-3-phosphate O-acyltransferase | fa6coa + 1-isohexadecanoyl-sn-glycerol 3-phosphate -> CoA + 1,2-diisohexadecanoyl-sn-glycerol 3-phosphate | cytosol | 2.3.1.51 | - | -
rxn10225: isohexadecanoyl-phosphatidate cytidylyltransferase | CTP + 1,2-diisohexadecanoyl-sn-glycerol 3-phosphate <-> PPi + CDP-1,2-diisohexadecanoylglycerol | cytosol | 2.7.7.41 | - | -
rxn10231: isohexadecanoyl-CDPdiacylglycerol-serine O-phosphatidyltransferase | L-Serine + CDP-1,2-diisohexadecanoylglycerol -> CMP + H+ + Diisohexadecanoylphosphatidylserine | cytosol | 2.7.8.8 | - | -
rxn10264: isohexadecanoyl-CDPdiacylglycerol:sn-glycerol-3-phosphate 3-phosphatidyltransferase | Glycerol-3-phosphate + CDP-1,2-diisohexadecanoylglycerol -> CMP + Diisohexadecanoylphosphatidylglycerophosphate | cytosol | 2.7.8.5 | - | -
rxn10270: isohexadecanoyl-Phosphatidylglycerophosphate phosphohydrolase | H2O + Diisohexadecanoylphosphatidylglycerophosphate -> Phosphate + H+ + Diisohexadecanoylphosphatidylglycerol | cytosol | 3.1.3.27 | - | -
rxn08454: fatty-acid-CoA ligase (octadecanoate transport via vectoral Co-A coupling) | ATP + CoA + H+ + ocdca -> PPi + AMP + strcoa | cytosol | 6.2.1.3 | - | -
rxn10213: stearoyl-1-acylglycerol-3-phosphate O-acyltransferase | strcoa + 1-octadecanoyl-sn-glycerol 3-phosphate -> CoA + 1,2-dioctadecanoyl-sn-glycerol 3-phosphate | cytosol | 2.3.1.51 | - | -
rxn08453: fatty-acid-CoA ligase (hexadecenoate transport via vectoral Co-A coupling) | ATP + CoA + H+ + hexadecenoate -> PPi + AMP + Hexadecenoyl-CoA | cytosol | 6.2.1.3 | - | -
rxn08455: fatty-acid-CoA ligase (octadecenoate transport via vectoral Co-A coupling) | ATP + CoA + H+ + octadecenoate -> PPi + AMP + Octadecenoyl-CoA | cytosol | 6.2.1.3 | - | -
rxn08798: Lysophospholipase L1 (2-acylglycerophosphotidate, n-C14:1) (periplasm) | H2O + 1-tetradec-7-enoyl-sn-glycerol 3-phosphate -> H+ + Glycerol-3-phosphate + tetradecenoate | cytosol | 3.1.1.5 | - | -
rxn08451: fatty-acid-CoA ligase (tetradecenoate transport via vectoral Co-A coupling) | ATP + CoA + H+ + tetradecenoate -> PPi + AMP + Tetradecenoyl-CoA | cytosol | 6.2.1.3 | - | -
rxn08312: CDP-diacylglycerol synthetase (n-C18:1) | CTP + 1,2-dioctadec-11-enoyl-sn-glycerol 3-phosphate <-> PPi + CDP-1,2-dioctadec-11-enoylglycerol | cytosol | 2.7.7.41 | - | -
rxn09211: Phosphatidylserine syntase (n-C18:1) | L-Serine + CDP-1,2-dioctadec-11-enoylglycerol -> CMP + H+ + phosphatidylserine dioctadec-11-enoyl | cytosol | 2.7.8.8 | - | -
rxn08308: CDP-diacylglycerol synthetase (n-C14:1) | CTP + 1,2-ditetradec-7-enoyl-sn-glycerol 3-phosphate <-> PPi + CDP-1,2-ditetradec-7-enoylglycerol | cytosol | 2.7.7.41 | - | -
rxn09207: Phosphatidylserine syntase (n-C14:1) | L-Serine + CDP-1,2-ditetradec-7-enoylglycerol -> CMP + H+ + phosphatidylserine ditetradec-7-enoyl | cytosol | 2.7.8.8 | - | -
rxn08083: 1-tetradecanoyl-sn-glycerol 3-phosphate O-acyltransferase (n-C12:0) | Dodecanoyl-ACP + 1-dodecanoyl-sn-glycerol 3-phosphate -> ACP + 1,2-didodecanoyl-sn-glycerol 3-phosphate | cytosol | 2.3.1.51 | - | -
rxn08306: CDP-diacylglycerol synthetase (n-C12:0) | CTP + 1,2-didodecanoyl-sn-glycerol 3-phosphate <-> PPi + CDP-1,2-didodecanoylglycerol | cytosol | 2.7.7.41 | - | -
rxn09205: Phosphatidylserine syntase (n-C12:0) | L-Serine + CDP-1,2-didodecanoylglycerol -> CMP + H+ + phosphatidylserine didodecanoyl | cytosol | 2.7.8.8 | - | -
rxn08796: Lysophospholipase L1 (2-acylglycerophosphotidate, n-C12:0) (periplasm) | H2O + 1-dodecanoyl-sn-glycerol 3-phosphate -> H+ + Glycerol-3-phosphate + ddca | cytosol | 3.1.1.5 | - | -
rxn08449: fatty-acid-CoA ligase (dodecanoate transport via vectoral Co-A coupling) | ATP + CoA + H+ + ddca -> PPi + AMP + Lauroyl-CoA | cytosol | 6.2.1.3 | - | -
rxn00635: ITP:D-hexose 6-phosphotransferase | ITP + D-Fructose -> D-fructose-6-phosphate + IDP | cytosol | 2.7.1.1 | - | -
rxn00743: Glycerone phosphate phosphohydrolase (alkaline optimum) | H2O + Glycerone-phosphate -> Phosphate + H+ + Glycerone | cytosol | 3.1.3.1 | - | -
rxn00889: sn-Glycero-3-phospho-1-inositol glycerophosphohydrolase | H2O + sn-glycero-3-Phospho-1-inositol -> Glycerol-3-phosphate + L-Inositol | cytosol | 3.1.4.44, 3.1.4.46 | - | -
rxn00925: Phenol sulfate sulfohydrolase | H2O + Arylsulfate -> Sulfate + H+ + Phenol | cytosol | 3.1.6.1 | - | -
rxn00950: Cystathionine L-homocysteine-lyase (deaminating) | H2O + Cystathionine <-> NH3 + Pyruvate + Homocysteine | cytosol | 4.4.1.8 | - | -
rxn02185: 2-Acetolactate pyruvate-lyase (carboxylating) | TPP + ALCTT <-> Pyruvate + 2-Hydroxyethyl-ThPP | cytosol | 2.2.1.6 | - | -
rxn02650: (2S)-2-{[1-(R)-carboxyethyl]amino}pentanoate dehydrogenase (NAD+, | NADH + Pyruvate + H+ + L-Norvaline -> H2O + NAD + (2S)-2-{[1-(R)-Carboxyethyl]amino}pentanoate | cytosol | 1.5.1.28 | - | -
rxn05938 | CoA + Pyruvate + Oxidizedferredoxin -> CO2 + Acetyl-CoA + H+ + Reducedferredoxin | cytosol | 1.2.7.1 | - | -
rxn01379: Acetyl-CoA:kanamycin-B N6'-acetyltransferase | Acetyl-CoA + Bekanamycin -> CoA + H+ + N6'-Acetylkanamycin-B | cytosol | 2.3.1.82 | - | -
rxn02199: Acetyl-CoA:chloramphenicol O3-acetyltransferase | Acetyl-CoA + Chloramphenicol -> CoA + Chloramphenicol 3-acetate | cytosol | 2.3.1.28 | - | -
rxn05833: Acyl-CoA:acetate CoA-transferase | Acetate + Acyl-CoA <-> Acetyl-CoA + Alkanate | cytosol | 2.8.3.8 | - | -
rxn08733: Acetyl-CoA:hexanoate-CoA transferase | Acetyl-CoA + Hexanoate <-> Acetate + Hexanoyl-CoA | cytosol | 2.8.3.8 | - | -
rxn09265: Spermidine acetyltransferase (N8) | Acetyl-CoA + Spermidine -> CoA + H+ + N8-Acetylspermidine | cytosol | 2.3.1.57 | - | -
rxn09949: Spermidine acetyltransferase (spermine) | 2 Acetyl-CoA + Spermine -> 2 CoA + 2 H+ + N1,N12-Diacetylspermine | cytosol | 2.3.1.57 | - | -
rxn11984: Acetyl-CoA:histone acetyltransferase | Acetyl-CoA + Histone-L-lysine -> CoA + Acetylhistone | cytosol | 2.3.1.48 | - | -
rxn14279: acetyl-CoA:phosphinothricin N-acetyltransferase | Acetyl-CoA + Phosphinothricin <-> CoA + N-Acetylphinothricin | cytosol | 2.3.1.183 | - | -
rxn05760: L-Glutamate:ferredoxin oxidoreductase (transaminating) | 2 L-Glutamate + Oxidizedferredoxin <-> 2-Oxoglutarate + L-Glutamine + 2 H+ + Reducedferredoxin | cytosol | 1.4.7.1 | - | -
rxn02339: 4-Hydroxy-L-glutamate:2-oxoglutarate aminotransferase | 2-Oxoglutarate + 4-Hydroxy-L-glutamate <-> L-Glutamate + 4-Hydroxy-2-oxoglutarate | cytosol | 2.6.1.23, 2.6.1.1 | - | -
rxn01210: 10-Formyltetrahydrofolate:L-glutamate ligase (ADP-forming) | ATP + L-Glutamate + 10-Formyltetrahydrofolate -> ADP + Phosphate + H+ + 10-Formyl-THF-L-glutamate | cytosol | 6.3.2.12, 6.3.2.17 | - | -
rxn06882: 10-Formyltetrahydrofolyl L-glutamate:L-glutamate gamma-ligase | ATP + L-Glutamate + 10-Formyl-THF-L-glutamate -> ADP + Phosphate + H+ + 10-Formyl-THF-polyglutamate | cytosol | 6.3.2.17 | - | -
rxn05939: 2-oxoglutarate synthase (rev) | CO2 + H+ + Succinyl-CoA + Reducedferredoxin <-> CoA + 2-Oxoglutarate + Oxidizedferredoxin | cytosol | 1.2.7.3 | - | -
rxn11732 | NADH + 2-Oxoglutarate + H+ -> NAD + 2-Hydroxyglutarate | cytosol | 1.1.1.95 | - | -
rxn05759: Reduced ferredoxin:H+ oxidoreductase | 2 Oxidizedferredoxin + H2 -> 2 H+ + 2 Reducedferredoxin | cytosol | 1.12.7.2 | - | -
rxn05937: Ferredoxin:NADP+ oxidoreductase | NADP + H+ + Reducedferredoxin <-> NADPH + Oxidizedferredoxin | cytosol | 1.18.1.2 | - | -
rxn05940: 2-oxobutanoate:ferredoxin 2-oxidoreductase (CoA-propionylating) | CoA + 2-Oxobutyrate + Oxidizedferredoxin <-> CO2 + H+ + Propionyl-CoA + Reducedferredoxin | cytosol | 1.2.7.1, 1.2.7.2 | - | -
rxn10951: PDH2 | CoA + Pyruvate + FMN + H+ -> CO2 + Acetyl-CoA + FMNH2 | cytosol | 1.2.7.1 | - | -
rxn11007: TMDSf | 5-10-Methylenetetrahydrofolate + dUMP + FMNH2 <-> FMN + Tetrahydrofolate + dTMP | cytosol | 2.1.1.45 | - | -
rxn00685: 5,6,7,8-Tetrahydrofolate:NAD+ oxidoreductase | NAD + Tetrahydrofolate -> NADH + 3 H+ + Folate | cytosol | 1.5.1.3 | - | -
rxn00687: 5,6,7,8-Tetrahydrofolate:NADP+ oxidoreductase | NADP + Tetrahydrofolate -> NADPH + 3 H+ + Folate | cytosol | 1.5.1.3 | - | -
rxn09498: glycine-cleavage system (lipoamide) irreversible, mitochondrial | Tetrahydrofolate + S-aminomethyldihydrolipoamide <-> NH3 + 5-10-Methylenetetrahydrofolate + Dihydrolipoamide | cytosol | 2.1.2.10 | - | -
rxn06459: 5,10-Methylenetetrahydrofolate:tRNA-UpsiC | 5-10-Methylenetetrahydrofolate + FADH2 + tRNA UpsiC -> FAD + Tetrahydrofolate + tRNA TpsiC | cytosol | 2.1.1.74 | - | -
rxn13147: Hypothetical enzyme | H2O + Pyruvate + Glyceraldehyde3-phosphate -> Phosphate + CO2 + 1-Deoxy-D-xylulose | cytosol | - | - | -
rxn10816: thiazole synthesis from xylulose | L-Tyrosine + L-Cysteine + 1-Deoxy-D-xylulose -> H2O + CO2 + NH3 + Pyruvate + 2 H+ + 4-Methyl-5--2-hydroxyethyl-thiazole + 4-Hydroxy-benzylalcohol | cytosol | - | - | -
rxn90005 | Pyruvate + TTP <-> Phosphoenolpyruvate + dTDP | cytosol | 2.7.1.40 | - | -
rxn12239: 4-hydroxy-benzyl-alcohol dehydrogenase | NAD + 4-Hydroxy-benzylalcohol <-> NADH + H+ + p-Hydroxybenzaldehyde | cytosol | - | - | -
rxn03194: (S)-2-Aceto-2-hydroxybutanoate pyruvate-lyase (carboxylating) | 2-Oxobutyrate + 2-Hydroxyethyl-ThPP -> TPP + 2-Aceto-2-hydroxybutanoate | cytosol | 2.2.1.6 | - | -
rxn04676: D-xylulose-5-phosphate:thiamin diphosphate | TPP + D-Xylulose5-phosphate <-> Glyceraldehyde3-phosphate + 2-(1,2-Dihydroxyethyl)-TPP | cytosol | 2.2.1.1, 2.2.1.3 | - | -
rxn04678: D-Sedoheptulose-7-phosphate:thiamin diphosphate | TPP + Sedoheptulose7-phosphate <-> ribose-5-phosphate + 2-(1,2-Dihydroxyethyl)-TPP | cytosol | 2.2.1.1 | - | -
rxn00955: S-(5-deoxy-D-ribos-5-yl)-L-homocysteine homocysteine-lyase | H2O + S-Ribosylhomocysteine -> D-Ribose + Homocysteine | cytosol | 4.4.1.21 | - | -
rxn01683: N-D-ribosylpurine ribohydrolase | H2O + Nebularine <-> D-Ribose + Purine | cytosol | 3.2.2.1 | - | -
rxn01684: Purine nucleoside:orthophosphate ribosyltransferase | Phosphate + H+ + Nebularine <-> Purine + Ribose 1-phosphate | cytosol | 2.4.2.1 | - | -
rxn01650: Pyrimidine-nucleoside:orthophosphate alpha-D-ribosyltransferase | Phosphate + N-D-Ribosylpyrimidine <-> Pyrimidine + Ribose 1-phosphate | cytosol | 2.4.2.2 | - | -
rxn00973: citrate hydro-lyase | Citrate <-> Isocitrate | cytosol | 4.2.1.3 | - | -
rxn00976: ITP:D-hexose 6-phosphotransferase | ITP + D-Mannose -> IDP + D-mannose-6-phosphate | cytosol | 2.7.1.1 | - | -
rxn01052: Cellobiose 2-epimerase | CELB <-> D-Glucosyl-D-mannose | cytosol | 5.1.3.11 | - | -
rxn01228: Lactose 6-phosphate galactohydrolase | H2O + Lactose-6-phosphate -> Phosphate + H+ + LACT | cytosol | 3.2.1.23 | - | -
rxn00816: Lactose galactohydrolase | H2O + LACT -> D-Glucose + Galactose | cytosol | 3.2.1.108, 3.2.1.23 | - | -
rxn00518: ITP:D-hexose 6-phosphotransferase | D-Glucose + ITP -> D-glucose-6-phosphate + IDP | cytosol | 2.7.1.1 | - | -
rxn08129: Amylomaltase (maltohexaose) | Maltose + Maltohexaose <-> D-Glucose + Maltoheptaose | cytosol | 2.4.1.25 | - | -
rxn09978: beta-glucosidase (methyl-alpha-D-glucoside) | H2O + alpha-Methyl-D-glucoside <-> D-Glucose + Methanol | cytosol | 3.2.1.21 | - | -
rxn09979: beta-glucosidase | H2O + beta-Methylglucoside <-> D-Glucose + Methanol | cytosol | 3.2.1.21 | - | -
rxn00427: Hydorogen-peroxide:hydrogen-peroxide oxidoreductase | H2O2 + Methanol -> 2 H2O + Formaldehyde | cytosol | 1.11.1.6, 1.11.1.7 | - | -
rxn08582: aldose-1-epimerase | beta D-Galactose <-> Galactose | cytosol | 5.1.3.3 | - | -
rxn01237: butanoate:NAD+ delta2-oxidoreductase | NADH + H+ + 2-Butenoate -> NAD + Butyrate | cytosol | 1.3.1.31 | - | -
rxn01259: Isomaltose 6-alpha-D-glucanohydrolase | H2O + Brachiose -> 2 D-Glucose | cytosol | 3.2.1.10 | - | -
rxn01321: N-Acyl-O-acetylneuraminate O-acetylesterase | H2O + N-Acetyl-O-acetylneuraminate -> Acetate + H+ + Neu5Ac | cytosol | 3.1.1.53 | - | -
rxn01346: CTP:Sedoheptulose 7-phosphate 1-phosphotransferase | CTP + Sedoheptulose7-phosphate -> CDP + Sedoheptulose 1,7-bisphosphate | cytosol | 2.7.1.11 | - | -
rxn01347: UTP:Sedoheptulose 7-phosphate 1-phosphotransferase | UTP + Sedoheptulose7-phosphate -> UDP + Sedoheptulose 1,7-bisphosphate | cytosol | 2.7.1.11 | - | -
rxn01348: ITP:Sedoheptulose 7-phosphate 1-phosphotransferase | ITP + Sedoheptulose7-phosphate -> IDP + Sedoheptulose 1,7-bisphosphate | cytosol | 2.7.1.11 | - | -
rxn01442: ITP:D-hexose 6-phosphotransferase | ITP + GLUM -> IDP + D-Glucosamine phosphate | cytosol | 2.7.1.1 | - | -
rxn01503: succinyl-CoA:3-hydroxy-3-methylglutarate CoA-transferase | Succinyl-CoA + Meglutol <-> Succinate + HMG-CoA | cytosol | 2.8.3.13 | - | -
rxn01525: UDPglucose:sterol 3-O-beta-D-glucosyltransferase | UDP-glucose + Sterol <-> UDP + Sterol 3-beta-D-glucoside | cytosol | 2.4.1.173 | - | -
rxn01562: Pyrimidine-5'-nucleotide phosphoribo(deoxyribo)hydrolase | H2O + Pyrimidine 5'-nucleotide -> 3 H+ + ribose-5-phosphate + Pyrimidine | cytosol | 3.2.2.10 | - | -
rxn01741: Shikimate:NADP+ 5-oxidoreductase | NADPH + H+ + 5-Dehydroshikimate -> NADP + Shikimate | cytosol | 1.1.1.25 | - | -
rxn01982: 2-Acyl-sn-glycero-3-phosphocholine acylhydrolase | H2O + 3-Lysolecithin -> Carboxylic acid + H+ + Glycerophosphocholine | cytosol | 3.1.1.5 | - | -
rxn02023: (R)-10-Hydroxystearate 10-hydro-lyase | H2O + Oleate -> (R)-10-Hydroxystearate | cytosol | 4.2.1.53 | - | -
rxn02042: ATP:D-hexose 6-phosphotransferase | ATP + D-Hexose -> ADP + D-Hexose 6-phosphate | cytosol | 2.7.1.1 | - | -
rxn02057: ATP:D-hexose 6-phosphotransferase | ATP + Sorbitol -> ADP + Sorbitol 6-phosphate | cytosol | 2.7.1.1 | - | -
rxn02059: ITP:D-hexose 6-phosphotransferase | ITP + Sorbitol -> IDP + Sorbitol 6-phosphate | cytosol | 2.7.1.1 | - | -
rxn02106: 2-Propyn-1-al:NAD+ oxidoreductase | H2O + NAD + 2-Propyn-1-al -> NADH + 2 H+ + Propynoate | cytosol | 1.2.1.3 | - | -
rxn02138: dTDPglucose 4-epimerase | dTDPglucose <-> dTDP-galactose | cytosol | 5.1.3.2 | - | -
rxn02195: 3'-Ribonucleotide phosphohydrolase | H2O + 3'-Ribonucleotide -> Phosphate + H+ + Ribonucleoside | cytosol | 3.1.3.6 | - | -
rxn02454: Nucleoside-2',3'-cyclic-phosphate 3'-nucleotidohydrolase | H2O + 2',3'-Cyclic nucleotide -> Nucleoside 3'-phosphate | cytosol | 3.1.4.16 | - | -
rxn02581: Galactosylglycerol galactohydrolase | H2O + Galactosylglycerol -> Glycerol + Galactose | cytosol | 3.2.1.23 | - | -
rxn02875: N-Acetylmuramoyl-Ala amidohydrolase | H2O + N-Acetylmuramoyl-Ala <-> L-Alanine + N-Acetyl-D-muramoate | cytosol | 3.5.1.28 | - | -
rxn14346: N-Acetylmuramoyl-Ala amidohydrolase | H2O + N-Acetylmuramoyl-Ala <-> L-Alanine + N-Acetylmuramate | cytosol | 3.5.1.28 | - | -
rxn02936: 3-Phospho-D-erythronate hydro-lyase | 3-Phospho-D-erythronate <-> H2O + Phosphoenol-4-deoxy-3-tetrulosonate | cytosol | 4.2.1.11 | - | -
rxn03036: Glycoprotein-N-acetyl-D-glucosaminyl-phospho-D-mannose | H2O + Glycoprotein N-acetyl-D-glucosaminyl-phospho-D-mannose -> N-Acetyl-D-glucosamine + Glycoprotein phospho-D-mannose | cytosol | 3.1.4.45 | - | -
rxn03094: Glycodeoxycholate amidohydrolase | H2O + Glycodeoxycholate <-> Glycine + Deoxycholate | cytosol | 3.5.1.24 | - | -
rxn09499: glycine-cleavage complex (lipoamide), mitochondrial | Glycine + H+ + Lipoamide <-> CO2 + S-aminomethyldihydrolipoamide | cytosol | 1.4.4.2 | - | -
rxn03095: Taurodeoxycholate amidohydrolase | H2O + Taurodeoxycholate <-> Taurine + Deoxycholate | cytosol | 3.5.1.24 | - | -
rxn03102: 1-(1-Alkenyl)-sn-glycero-3-phosphocholine acylhydrolase | H2O + 1-Alkenylglycerophosphocholine -> H+ + Glycerophosphocholine + Alkenate | cytosol | 3.1.1.5 | - | -
rxn03106: 3alpha,7alpha-Dihydroxy-5beta-cholestan-26-al:NAD+ oxidoreductase | H2O + NAD + 3alpha,7alpha-Dihydroxy-5beta-cholestan-26-al -> NADH + 2 H+ + 3alpha,7alpha-Dihydroxy-5beta-cholestanate | cytosol | 1.2.1.3 | - | -
rxn03107: 3alpha,7alpha-Dihydroxy-5beta-cholestanate:CoA ligase (AMP-forming) | ATP + CoA + H+ + 3alpha,7alpha-Dihydroxy-5beta-cholestanate -> PPi + AMP + 3alpha,7alpha-Dihydroxy-5beta-cholestanoyl-CoA | cytosol | 6.2.1.7, 6.2.1.28 | - | -
rxn03129 | FADH2 + 3alpha,7alpha-Dihydroxy-5beta-cholest-24-enoyl-CoA -> FAD + 3alpha,7alpha-Dihydroxy-5beta-cholestanoyl-CoA | cytosol | 1.3.99.- | - | -
rxn03145: 3alpha,7alpha,12alpha-Trihydroxy-5beta-cholestanate:CoA ligase | ATP + CoA + H+ + 3alpha,7alpha,12alpha-Trihydroxy-5beta-cholestanate -> PPi + AMP + 3alpha,7alpha,12alpha-Trihydroxy-5beta-cholestanoyl-CoA | cytosol | 6.2.1.7 | - | -
rxn03148 | FADH2 + 3alpha,7alpha,12alpha-Trihydroxy-5beta-cholest-24-enoyl-CoA -> FAD + 3alpha,7alpha,12alpha-Trihydroxy-5beta-cholestanoyl-CoA | cytosol | 1.3.99.- | - | -
rxn03264: ATP:L-methione S-adenosyltransferase | H2O + ATP + Selenomethionine <-> Phosphate + PPi + Se-Adenosylselenomethionine | cytosol | 2.5.1.6 | - | -
rxn03269: dTDP-6-deoxy-L-mannose:NADP+ 4-oxidoreductase | NADPH + H+ + GDP-4-oxo-L-rhamnose -> NADP + GDP-L-rhamnose | cytosol | 1.1.1.133 | - | -
rxn03374: Selenocystathionine Lysteine-lyase (deaminating) | H2O + Selenocystathionine <-> NH3 + 2-Oxobutyrate + Selenocysteine | cytosol | 4.4.1.1 | - | -
rxn03387: Bilirubin beta-diglucuronide glucuronosohydrolase | 2 H2O + 4 H+ + Bilirubin-bisglucuronoside -> 2 Glucuronate + D-Urobilinogen | cytosol | 3.2.1.31 | - | -
rxn11641: Bilirubin beta-diglucuronide glucuronosohydrolase | 2 H2O + 6 H+ + Bilirubin-bisglucuronoside + Donor <-> 2 Glucuronate + D-Urobilinogen + Oxidized donor | cytosol | 1.-.-.-, 3.2.1.31 | - | -
rxn06406: donor:hydrogen-peroxide oxidoreductase | H2O2 + Donor <-> 2 H2O + Oxidized donor | cytosol | 1.11.1.7, 1.11.1.16 | - | -
rxn03409: Undecaprenyl-diphospho-N-acetylmuramoyl-(N-acetylglucosamine)- | ATP + NH3 + Undecaprenyl-diphospho-N-acetylmuramoyl--N-acetylglucosamine-L-ala-D-glu-meso-2-6-diaminopimeloyl-D-ala-D-ala -> ADP + Phosphate + H+ + Undecaprenyl-diphospho-N-acetylmuramoyl-(N-acetylglucosamine)-L-alanyl-D-glutaminyl-meso-2,6-diaminopimeloyl-D-alanyl-D-alanine | cytosol | 6.3.1.2 | - | -